A KEGG organism pathway
Organism: Sphingorhabdus sp. M41 (Prokaryotes > Bacteria > Alphaproteobacteria > Sphingorhabdus)
The steps and any description are KEGG's general ones. This genome's genes are matched to them by orthology.

## Genes
AZE99_12265: hypothetical protein [K12340]
AZE99_13115: type II secretion system protein GspD [K02453]
AZE99_13120: hypothetical protein [K02452]
AZE99_13105: type II secretion system protein GspF [K02455]
AZE99_13100: type II secretion system protein GspG [K02456]
AZE99_14580: hypothetical protein [K02457]
AZE99_14575: hypothetical protein [K02458]
AZE99_05350: hypothetical protein [K02459]
AZE99_05355: hypothetical protein [K02460]
AZE99_13090: hypothetical protein [K02462]
AZE99_12210: type II secretion system protein GspE [K02454; EC 7.4.2.8]
AZE99_13110: type II secretion system protein GspE [K02454; EC 7.4.2.8]
AZE99_04850: preprotein translocase subunit SecD [K03072]
AZE99_04855: preprotein translocase subunit SecF [K03074]
AZE99_01895: preprotein translocase subunit SecE [K03073]
AZE99_06295: preprotein translocase subunit SecG [K03075]
AZE99_04305: preprotein translocase subunit SecY [K03076]
AZE99_04845: preprotein translocase subunit YajC [K03210]
AZE99_15020: membrane protein insertase YidC [K03217]
AZE99_06400: preprotein translocase subunit SecA [K03070; EC 7.4.2.8]
AZE99_07445: signal recognition particle-docking protein FtsY [K03110]
AZE99_15055: preprotein translocase subunit SecB [K03071]
AZE99_07465: RNA-binding protein [K03106; EC 3.6.5.4]
AZE99_10780: preprotein translocase subunit TatA [K03116]
AZE99_10775: hypothetical protein [K03117]
AZE99_10770: MttB family protein [K03118]

Name of this pathway: Bacterial secretion system - Sphingorhabdus sp. M41
KEGG pathway sphg03070
Class: Environmental Information Processing > Membrane transport

Gram-negative bacteria secrete a wide range of proteins whose functions include biogenesis of organelles, such as pilli and flagella, nutrient acquisition, virulence, and efflux of drugs and other toxins. Six distinct secretion systems have been shown to mediate protein export through the inner and outer membranes of Gram-negative bacteria. These pathways are highly conserved throughout the Gram-negative bacterial species. In Gram-positive bacteria, secreted proteins are commonly translocated across the single membrane by the Sec pathway or the two-arginine (Tat) pathway.
